Cardiolipin Biosynthesis CL(13:0/a-13:0/a-15:0/18:2(9Z,11Z)) (SMP0196221)

Organism: Homo sapiens
Category: Metabolic

Reactions among these elements
1. Dihydroxyacetone phosphate + NADH => Glycerol 3-phosphate + NAD; enzyme: Glycerol-3-phosphate dehydrogenase [NAD(+)], cytoplasmic (GPD1)

Proteins
Glycerol-3-phosphate dehydrogenase [NAD(+)], cytoplasmic (GPD1, P21695); 1-Acyl-sn-glycerol-3-phosphate acyltransferase epsilon (AGPAT5, Q9NUQ2); Phosphatidate cytidylyltransferase 2 (CDS2, O95674); CDP-diacylglycerol--glycerol-3-phosphate 3-phosphatidyltransferase, mitochondrial (PGS1, Q32NB8); Phosphatidylglycerophosphatase and protein-tyrosine phosphatase 1 (PTPMT1, Q8WUK0); Cardiolipin synthase (CRLS1, Q9UJA2); Glycerol-3-phosphate acyltransferase

Genes in the diagram
GPAM

Metabolites
Anteisotridecanoyl-CoA; CDP-DG(a-15:0/18:2(9Z,11Z)); Coenzyme A; Cytidine monophosphate; Cytidine triphosphate; Dihydroxyacetone phosphate; Glycerol 3-phosphate; Hydrogen Ion; NAD; NADH; PG(16:0/16:0); Phosphate; Pyrophosphate; Tridecanoyl-CoA; Water

Description
Cardiolipin (CL) is an important component of the inner mitochondrial membrane where it constitutes about 20% of the total lipid composition. It is essential for the optimal function of numerous enzymes that are involved in mitochondrial energy metabolism (Wikipedia). Cardiolipin biosynthesis occurs mainly in the mitochondria, but there also exists an alternative synthesis route for CDP-diacylglycerol that takes place in the endoplasmic reticulum. This second route may supplement this pathway. All membrane-localized enzymes are coloured dark green in the image. First, dihydroxyacetone phosphate (or glycerone phosphate) from glycolysis is used by the cytosolic enzyme glycerol-3-phosphate dehydrogenase [NAD(+)] to synthesize sn-glycerol 3-phosphate. Second, the mitochondrial outer membrane enzyme glycerol-3-phosphate acyltransferase esterifies an acyl-group to the sn-1 position of sn-glycerol 3-phosphate to form 1-acyl-sn-glycerol 3-phosphate (lysophosphatidic acid or LPA). Third, the enzyme 1-acyl-sn-glycerol-3-phosphate acyltransferase converts LPA into phosphatidic acid (PA or 1,2-diacyl-sn-glycerol 3-phosphate) by esterifying an acyl-group to the sn-2 position of the glycerol backbone. PA is then transferred to the inner mitochondrial membrane to continue cardiolipin synthesis. Fourth, magnesium-dependent phosphatidate cytidylyltransferase catalyzes the conversion of PA into CDP-diacylglycerol. Fifth, CDP-diacylglycerol--glycerol-3-phosphate 3-phosphatidyltransferase synthesizes phosphatidylglycerophosphate (PGP). Sixth, phosphatidylglycerophosphatase and protein-tyrosine phosphatase dephosphorylates PGP to form phosphatidylglycerol (PG). Last, cardiolipin synthase catalyzes the synthesis of cardiolipin by transferring a phosphatidyl group from a second CDP-diacylglycerol to PG. It requires a divalent metal cation cofactor.

References
PMID 16678169, PMID 21173190, PMID 22409430, PMID 16460752, PMID 24549054, PMID 7772607, PMID 14702039, PMID 17974005